Cholesterol metabolism in Enterococcus faecium UAA949
Subsystem of AGORA2 Enterococcus faecium UAA949, a genome-scale metabolic model of Enterococcus faecium UAA949, version 2.01. It holds 4 reactions and 4 genes.

1. Dimethylallyltranstransferase, EC 2.5.1.1
   Dimethylallyl diphosphate + Isopentenyl diphosphate → Geranyl diphosphate + Diphosphate  (cytosol)
   Genes: unknown genes and UK9_RS15670

2. Geranyltranstransferase, EC 2.5.1.10
   Geranyl diphosphate + Isopentenyl diphosphate → Farnesyl diphosphate + Diphosphate  (cytosol)
   Genes: unknown genes and UK9_RS15670

3. Farnesyltranstransferase, EC 2.5.1.29
   Farnesyl diphosphate + Isopentenyl diphosphate → 2-trans,6-trans,10-trans-geranylgeranyl diphosphate(3-) + Diphosphate  (cytosol)
   Genes: UK9_RS13095 or UK9_RS13090

4. Farnesyltranstransferase (Trans, Trans, Cis-Geranylgeranyl Diphosphate-Generating), EC 2.5.1.-
   Farnesyl diphosphate + Isopentenyl diphosphate → Diphosphate + trans,trans,cis-Geranylgeranyl diphosphate  (cytosol)
   Genes: UK9_RS08495